Exchange and demand reactions in Sulfurospirillum multivorans DSM 12446
Subsystem of KBase model GCF_000568815.1, a genome-scale metabolic model of Sulfurospirillum multivorans DSM 12446. It holds 81 reactions.

Boundary reactions, extracellular space, leaves the system: Arsenate; Gly-Gln; CO2; Succinate; Vitamin B12r; Fumarate; L-Arginine; Gly-Tyr; Gly-Phe; Ornithine; Menaquinone 8; ala-L-asp-L; BET; Gly-Cys; ala-L-glu-L; Gly-Leu; L-Lysine; L-Aspartate; D-Methionine; L-Isoleucine; Hg2+; gly-glu-L; met-L-ala-L; L-Phenylalanine; L-Lactate; 2-Oxoglutarate; gly-asn-L; 2-Demethylmenaquinol 8; L-methionine R-oxide; HYXN; L-Tyrosine; Ala-His; Uracil; L-Tryptophan; Gly-Met; Aminoethanol; L-Leucine; Cys-Gly; Spermidine; ala-L-Thr-L; Menaquinol 8; L-Malate; BIOT; Ala-Gln; L-Valine; Cd2+; Arsenite; Cbl; L-alanylglycine; Ala-Leu; gly-pro-L; L-Methionine S-oxide; L-Glutamate; gly-asp-L; PPi; Putrescine; Pb; Vitamin B12; L-Methionine; L-Proline; 2-Demethylmenaquinone 8.
Boundary reactions, extracellular space, both ways: Fe2+; Co2+; Zn2+; Mg; Cl-; Mn2+; fe3; D-Glucose; NH3; Na+; Phosphate; Ca2+; K+; O2; H+; H2O; Cu2+; Sulfate.
Boundary reactions, cytosol, leaves the system: S-Adenosyl-4-methylthio-2-oxobutanoate; Biomass.